AGORA2 Escherichia coli SMS 3 5: Reactions with no subsystem
Organism: Escherichia coli SMS 3 5
36 reactions and 11 genes.

- ADP [cytosol] + 4 proton [periplasm] + hydrogenphosphate [cytosol] => ATP [cytosol] + Water [cytosol] + 3 proton [cytosol]. ATP synthase (four protons for one ATP), periplasmatic, no gene assigned.
- 2 proton [cytosol] + 0.5 O2 [cytosol] + Ubiquinol-8 [cytosol] => Water [cytosol] + 2 proton [periplasm] + Ubiquinone-8 [cytosol]. cytochrome oxidase bd (ubiquinol-8: 2 protons), periplasmatic, no gene assigned.
- Formate [cytosol] + 3 proton [cytosol] + Ubiquinone-8 [cytosol] => Carbon dioxide [cytosol] + 2 proton [periplasm] + Ubiquinol-8 [cytosol]. formate dehydrogenase (quinone-8: 2 protons), periplasmatic, no gene assigned.
- Reduced FMN + Isethionic acid + O2 => FMN + glycolaldehyde + Water + proton + Sulfite in the cytosol. FMNH2-dependent monooxygenase (EC 1.14.14.5), encoded by ECSMS35_RS11075.
- Reduced FMN + methanesulfonate + O2 => formaldehyde + FMN + Water + proton + Sulfite in the cytosol. FMNH2-dependent monooxygenase (methanesulfonate) (EC 1.14.14.34, 1.14.14.5, 1.14.14.), encoded by ECSMS35_RS11075.
- ethanesulfonate + Reduced FMN + O2 => Acetaldehyde + FMN + Water + proton + Sulfite in the cytosol. FMNH2-dependent monooxygenase (ethanesulfonate), encoded by ECSMS35_RS11075.
- butanesulfonate + Reduced FMN + O2 => Butanal + FMN + Water + proton + Sulfite in the cytosol. FMNH2-dependent monooxygenase (butanesulfonate) (EC 1.14.14.5), encoded by ECSMS35_RS11075.
- Reduced FMN + hexanesulfonate + O2 => FMN + Water + proton + hexanal + Sulfite in the cytosol. FMN-dependent monooxygenase (hexanesulfonate), encoded by ECSMS35_RS11075.
- Reduced FMN + O2 + sulfoacetate => FMN + glyoxylate + Water + proton + Sulfite in the cytosol. FMNH2-dependent monooxygenase (sulfoacetate), encoded by ECSMS35_RS11075.
- Reduced ferredoxin + Nicotinamide adenine dinucleotide phosphate => Oxidized ferredoxin + proton + Nicotinamide adenine dinucleotide phosphate - reduced in the cytosol. frdo (EC 1.18.1.2), encoded by ECSMS35_RS21975.
- Reduced ferredoxin => Oxidized ferredoxin + Hydrogen in the cytosol. hydrogen:ferredoxin oxidoreductase (EC 1.12.7.2), no gene assigned.
- Hydrogen [cytosol] + 2 proton [cytosol] + Ubiquinone-8 [cytosol] => 2 proton [periplasm] + Ubiquinol-8 [cytosol]. hydrogenase (ubiquinone-8: 2 protons), periplasmatic, no gene assigned.
- Hydrogen [cytosol] + 2 proton [cytosol] + Menaquinone 8 [cytosol] => 2 proton [periplasm] + Menaquinol 8 [cytosol]. Hydrogenase (menaquinone8: 2 protons), periplasmatic, no gene assigned.
- 4 proton [cytosol] + Menaquinol 8 [cytosol] + 0.5 O2 [cytosol] => Water [cytosol] + 4 proton [periplasm] + Menaquinone 8 [cytosol]. Cytochrome oxidase, proton pump (Menaquinol), periplasmatic, no gene assigned.
- proton + Menaquinone 8 + Nicotinamide adenine dinucleotide - reduced => Menaquinol 8 + Nicotinamide adenine dinucleotide in the cytosol. NADH dehydrogenase (menaquinone-8 & 0 protons) (EC 1.6.5.3), encoded by ECSMS35_RS10235.
- 2 proton [cytosol] + Menaquinol 8 [cytosol] + 0.5 O2 [cytosol] => Water [cytosol] + 2 proton [periplasm] + Menaquinone 8 [cytosol]. cytochrome oxidase bd (menaquinol-8: 2 protons), periplasmatic, no gene assigned.
- 0.0079397 10-Formyltetrahydrofolate + 0.0079397 2-Demethylmenaquinone 8 + 0.0079397 5-Methyltetrahydrofolate + 0.0079397 acyl carrier protein + 0.0018061 Peptidoglycan polymer (n subunits) + 0.0079397 Adenosylcobalamin + 0.26756 L-alanine + 0.0079397 S-Adenosyl-L-methionine + 0.1934 L-arginine + 0.14833 L-asparagine + 0.14833 L-aspartate + 41.2914 ATP + 0.0079397 calcium(2+) + 0.0079397 Chloride + 0.0085871 cardiolipin (tetraoctadecanoyl, n-C18:0) + 0.0085871 cardiolipin (14-methyl-hexadecanoyl, anteiso-C17) + 0.0085871 cardiolipin (15-methyl-hexadecanoyl, iso-C17) + 0.0079397 Coenzyme A + 0.0079397 Co2+ + 0.025039 core oligosaccharide lipid A + 0.026124 CTP + 0.0079397 Cu2+ + 0.056954 L-cysteine + 0.013302 dATP + 0.013571 dCTP + 0.013571 dGTP + DNA replication + 0.013302 dTTP + 0.0079397 Flavin adenine dinucleotide oxidized + 0.0079397 Fe2+ + 0.0079397 Fe3+ + 0.261 L-glutamine + 0.261 L-glutamate + 0.40933 Glycine + 0.0079397 Reduced glutathione + 0.042403 GTP + 41.257 proton + 0.081948 L-histidine + 0.27043 L-isoleucine + 0.0079397 potassium + 0.02504 KDO(2)-lipid IV(A) with laurate + 0.34746 L-leucine + 0.3237 L-lysine + 0.1135 L-methionine + 0.0079397 magnesium + 0.0079397 Mn2+ + 0.0079397 Menaquinone 8 + 0.0079397 Nicotinamide adenine dinucleotide + 0.0079397 Nicotinamide adenine dinucleotide phosphate + 0.0085871 phosphatidylethanolamine (dioctadecanoyl, n-C18:0) + 0.0085871 Phosphatidylethanolamine (14-methyl-hexadecanoyl, anteiso-C17) + 0.0085871 Phosphatidylethanolamine (15-methyl-hexadecanoyl, iso-C17) + 0.0085871 Phosphatidylglycerol (dioctadecanoyl, n-C18:0) + 0.0085871 Phosphatidylglycerol (14-methyl-hexadecanoyl, anteiso-C17) + 0.0085871 Phosphatidylglycerol (15-methyl-hexadecanoyl, iso-C17) + 0.17619 L-phenylalanine + 0.0079397 Protoheme + 0.16103 L-proline + Protein biosynthesis + 0.0079397 Putrescine + 0.0079397 Pyridoxal 5-phosphate + 0.0079397 Ubiquinone-8 + 0.0079397 Riboflavin + RNA transcription + 0.21675 L-serine + 0.0079397 Siroheme + 0.0079397 sulfate + 0.0079397 Spermidine + 0.0079397 5,6,7,8-Tetrahydrofolate + 0.0079397 Thiamine diphosphate + 0.18684 L-threonine + 0.054496 L-tryptophan + 0.11104 L-tyrosine + 0.0018061 Undecaprenyl diphosphate + 0.028225 UTP + 0.30772 L-valine + 0.0079397 Zinc => 0.0072242 Peptidoglycan polymer (n-1 subunits) + 41.257 ADP + 0.0079397 apoprotein + Produced biomass + 0.0079397 Cobinamide + 0.0079397 5,6-Dimethylbenzimidazole + 45.354 Water + 41.2491 hydrogenphosphate + 0.18489 Diphosphate in the cytosol. bio1, no gene assigned.
- Dimethyl sulfoxide + Menaquinol 8 => Dimethyl sulfide + Water + Menaquinone 8 in the cytosol. Dimethyl sulfoxide reductase (Menaquinol 8) (EC 1.8.5.3), encoded by ECSMS35_RS11275 and ECSMS35_RS11280 and ECSMS35_RS11270.
- Dimethyl sulfoxide [periplasm] + Menaquinol 8 [cytosol] => Dimethyl sulfide [periplasm] + Water [periplasm] + Menaquinone 8 [cytosol]. Dimethyl sulfoxide reductase (Menaquinol), periplasmatic, no gene assigned.
- 2 proton [periplasm] + 3 Menaquinol 8 [cytosol] + Nitrite [periplasm] => 2 Water [periplasm] + 3 Menaquinone 8 [cytosol] + Ammonium [periplasm]. Ammonia-forming cytochrome c nitrite reductase, periplasmic (Menaquinol), periplasmatic, no gene assigned.
- 2 proton [cytosol] + Menaquinol 8 [cytosol] + Nitrate [cytosol] => Water [cytosol] + 2 proton [periplasm] + Menaquinone 8 [cytosol] + Nitrite [cytosol]. Nitrate reductase (Menaquinol-8), periplasmatic, no gene assigned.
- 6 Ferricytochrome c + 2 Water + Ammonium <=> 6 Ferrocytochrome C + 8 proton + Nitrite in the cytosol. Cytochrome c nitrite reductase (EC 1.7.2.2), encoded by ECSMS35_RS22790.
- Menaquinol 8 [cytosol] + Nitrate [periplasm] => Water [periplasm] + Menaquinone 8 [cytosol] + Nitrite [periplasm]. Respiratory nitrate reductase, periplasmic (Menaquinol), periplasmatic, no gene assigned.
- 2 proton [periplasm] + Nitrite [periplasm] + 3 Ubiquinol-8 [cytosol] => 2 Water [periplasm] + Ammonium [periplasm] + 3 Ubiquinone-8 [cytosol]. Ammonia-forming cytochrome c nitrite reductase, periplasmic (Ubiquinol), periplasmatic, no gene assigned.
- proton + Menaquinol 8 + Trimethylamine N-oxide => Water + Menaquinone 8 + trimethylamine in the cytosol. Trimethylamine N-oxide reductase (menaquinol 8) (EC 1.6.6.9), encoded by ECSMS35_RS11275 and ECSMS35_RS11270 and ECSMS35_RS11280.
- proton [periplasm] + Menaquinol 8 [cytosol] + Trimethylamine N-oxide [periplasm] => Water [periplasm] + Menaquinone 8 [cytosol] + trimethylamine [periplasm]. Trimethylamine N-oxide reductase menaquinol 8 (extracellular) irreversible, periplasmatic, no gene assigned.
- 2-Demethylmenaquinol 8 [cytosol] + proton [periplasm] + Trimethylamine N-oxide [periplasm] <=> 2-Demethylmenaquinone 8 [cytosol] + Water [periplasm] + trimethylamine [periplasm]. Trimethylamine N-oxide reductase demethylmenaquinol 8 (extracellular), periplasmatic, no gene assigned.
- 2-Demethylmenaquinone 8 + Hydrogen => 2-Demethylmenaquinol 8 in the cytosol. Hydrogenase (Demethylmenaquinone-8: 2 protons) (EC 1.12.99.6), encoded by (ECSMS35_RS16585 or ECSMS35_RS10880) and (ECSMS35_RS10875 or ECSMS35_RS16570).
- 2-Demethylmenaquinol 8 + Dimethyl sulfoxide => 2-Demethylmenaquinone 8 + Dimethyl sulfide + Water in the cytosol. Dimethyl sulfoxide reductase (Demethylmenaquinol 8) (EC 1.8.5.3), encoded by ECSMS35_RS11275 and ECSMS35_RS11270 and ECSMS35_RS11280.
- 2-Demethylmenaquinone 8 + proton + Nicotinamide adenine dinucleotide - reduced => 2-Demethylmenaquinol 8 + Nicotinamide adenine dinucleotide in the cytosol. NADH dehydrogenase (demethylmenaquinone-8 & 0 protons) (EC 1.6.5.3), encoded by ECSMS35_RS10235.
- 2-Demethylmenaquinol 8 [cytosol] + Dimethyl sulfoxide [periplasm] => 2-Demethylmenaquinone 8 [cytosol] + Dimethyl sulfide [periplasm] + Water [periplasm]. Dimethyl sulfoxide reductase (2-demethylmenaquinone), periplasmatic, no gene assigned.
- 2-Demethylmenaquinol 8 + proton + Trimethylamine N-oxide => 2-Demethylmenaquinone 8 + Water + trimethylamine in the cytosol. Trimethylamine N-oxide reductase (demethylmenaquinol 8) (EC 1.6.6.9), encoded by ECSMS35_RS11270 and ECSMS35_RS11280 and ECSMS35_RS11275.
- proton + Nicotinamide adenine dinucleotide - reduced + Ubiquinone-8 => Nicotinamide adenine dinucleotide + Ubiquinol-8 in the cytosol. NADH dehydrogenase (ubiquinone-8 ) (EC 1.6.5.3), encoded by ECSMS35_RS10235.
- 4.5 proton [cytosol] + Nicotinamide adenine dinucleotide - reduced [cytosol] + Ubiquinone-8 [cytosol] => 3.5 proton [periplasm] + Nicotinamide adenine dinucleotide [cytosol] + Ubiquinol-8 [cytosol]. NADH dehydrogenase (ubiquinone-8 & 3.5 protons), periplasmatic, no gene assigned.
- 2 proton [cytosol] + Nitrate [cytosol] + Ubiquinol-8 [cytosol] => Water [cytosol] + 2 proton [periplasm] + Nitrite [cytosol] + Ubiquinone-8 [cytosol]. Nitrate reductase (Ubiquinol-8), periplasmatic, no gene assigned.
- Nitrate [periplasm] + Ubiquinol-8 [cytosol] => Water [periplasm] + Nitrite [periplasm] + Ubiquinone-8 [cytosol]. Respiratory nitrate reductase, periplasmic (Ubiquinol), periplasmatic, no gene assigned.

Genes: ECSMS35_RS11275, ECSMS35_RS11280, ECSMS35_RS11270, ECSMS35_RS11075, ECSMS35_RS21975, ECSMS35_RS16585, ECSMS35_RS10880, ECSMS35_RS10875, ECSMS35_RS16570, ECSMS35_RS10235, ECSMS35_RS22790